43771.9 (emmamglass/PATHGENN), a genome-scale metabolic model of Corynebacterium urealyticum: subsystems with one or two reactions
The model file names no subsystems; reactions are grouped by the subsystem or pathway that their identifiers have in BiGG, VMH, KEGG or MetaCyc, so a group may be only a fragment of its pathway.
The model names genes by KEGG entries, such as cur:cu1548. These are probably homologs, not this organism's own genes.

Geraniol degradation
- (2E)-5-Methylhexa-2,4-dienoyl-CoA + H2O <-> 3-Hydroxy-5-methylhex-4-enoyl-CoA in the cytosol. 3-hydroxy-5-methylhex-4-enoyl-CoA hydro-lyase (EC 4.2.1.-, 4.2.1.17), encoded by cur:cu1548 or cua:CU7111_0549 or mjd:JDM601_4056 or cur:cu0178 or cua:CU7111_1534 or mcht:MCHIJ_42380.
- NAD + 3-Hydroxy-5-methylhex-4-enoyl-CoA <-> 5-Methyl-3-oxo-4-hexenoyl-CoA + NADH + H+ in the cytosol. 3-hydroxy-5-methylhex-4-enoyl-CoA:NAD+ oxidoreductase (EC 1.1.1.35), encoded by cur:cu0178.

unsaturated, even numbered fatty acid beta-oxidation
- 3-Hydroxybutanoyl-CoA <-> H2O + Crotonyl-CoA in the cytosol. Atech2 (EC 4.2.1.119, 4.2.1.17, 4.2.1.55), encoded by cur:cu1548 or dex:HWD60_13890 or cua:CU7111_0549 or mjd:JDM601_4056 or cua:CU7111_1534 or mcht:MCHIJ_42380.

Aminoacyl-tRNA biosynthesis
- Glu-tRNA(Gln) + H2O + ATP + L-Glutamine <-> Gln-tRNA(Gln) + ADP + Phosphate + L-Glutamate + H+ in the cytosol. Glu-Trna(Gln):L-Glutamine Amido-Ligase(Adp-Forming) (EC 6.3.5.7), encoded by cur:cu0739 or cur:cu0734 or cur:cu0735.
- Asn-tRNA(Asn) + ADP + Phosphate + L-Glutamate + 2 H+ <-> Asp-tRNA(Asn) + H2O + ATP + L-Glutamine in the cytosol. Asp-tRNA(Asn):L-glutamine amido-ligase (ADP-forming) (EC 6.3.5.6), encoded by cur:cu0739 or cur:cu0734 or cur:cu0735.

Butirosin and neomycin biosynthesis
- NADPH + FMN + H+ <-> NADP + FMNH2 in the cytosol. FMN reductase (EC 1.5.1.-, 1.5.1.29, 1.5.1.38), encoded by cur:cu1545.
- NAD + FMNH2 <-> NADH + FMN + H+ in the cytosol. FMNH2:NAD+ oxidoreductase (EC 1.5.1.-, 1.5.1.29, 1.5.1.39), encoded by lje:BUE77_07795.

Cyanoamino acid metabolism
- H2O + (R)-Prunasin <-> Mandelonitrile + ALPHA-D-GLUCOSE in the cytosol. (R)-Prunasin beta-D-glucohydrolase (EC 3.2.1.118), encoded by cur:cu0008 or lxy:O159_27230 or mfol:DXT68_14260.
- (R)-Prunasin + ALPHA-D-GLUCOSE <-> (R)-Amygdalin + H2O in the cytosol. amygdalin beta-glucosidase (EC 3.2.1.117), encoded by cur:cu0008 or lxy:O159_27230 or mfol:DXT68_14260.

Phenylpropanoid biosynthesis
- beta-D-Glucosyl-2-coumarinate + H2O <-> beta-D-Glucose + 2-Coumarinate in the cytosol. Beta-D-Glucosyl-2-Coumarinate Glucohydrolase (EC 3.2.1.21), encoded by cur:cu0008 or lxy:O159_27230 or mfol:DXT68_14260.

molybdenum cofactor biosynthesis
- Molybdopterin + ATP <-> 5'-O-{[({[(5aR,8R,9aR)-2-amino-4-oxo-6-sulfanyl-7-sulfido-3,5,5a,8,9a,10-hexahydro-4H-pyrano[3,2-g]pteridin-8-yl]methoxy}phosphinato)oxy]phosphinato}adenosine + PPi in the cytosol. ATP:molybdopterin adenylyltransferase (EC 2.7.7.75), encoded by dru:Desru_0756 or mtho:MOTHE_c21860.
- Molybdate + H+ + 5'-O-{[({[(5aR,8R,9aR)-2-amino-4-oxo-6-sulfanyl-7-sulfido-3,5,5a,8,9a,10-hexahydro-4H-pyrano[3,2-g]pteridin-8-yl]methoxy}phosphinato)oxy]phosphinato}adenosine <-> Mo-molybdopterin + H2O + AMP in the cytosol. Adenylyl-Molybdopterin:Molybdate Molybdate Transferase (Amp-Forming) (EC 2.10.1.1), encoded by cur:cu0552 or diz:CT688_01050 or cur:cu0700 or aai:AARI_04680 or cur:cu1619 or iva:Isova_2221 or lxl:KDY119_02433.

pyruvate fermentation to acetate and lactate I
- Pyruvate + NAD + CoA <-> NADH + CO2 + Acetyl-CoA in the cytosol. Pyruvate Dehydrogenase (EC 1.2.1.-, 1.2.1.M10, 1.2.4.1), encoded by mac:MA_1652 or cur:cu1841 or kos:KORDIASMS9_03088 or cur:cu1304.

superpathway of cytosolic glycolysis (plants), pyruvate dehydrogenase and TCA cycle
- NAD + CoA + 2-Oxoglutarate <-> Succinyl-CoA + NADH + CO2 in the cytosol. 2-Oxoglutarate dehydrogenase complex (EC 1.2.1.M9, 1.2.4.2, 1.8.1.4), encoded by mac:MA_1652 or cur:cu1841 or kos:KORDIASMS9_03088 or cgl:NCgl1084 or cur:cu1247.

Caprolactam degradation
- 2-Oxepanone + H2O -> 6-Hydroxyhexanoate + H+ in the cytosol. epsilon-Caprolactone lactonohydrolase (EC 3.1.1.-, 3.1.1.17), encoded by cur:cu1816.

Primary bile acid biosynthesis
- (25R)-3alpha,7alpha-Dihydroxy-5beta-cholestanoyl-CoA <-> (25S)-3alpha,7alpha-Dihydroxy-5beta-cholestanoyl-CoA in the cytosol. 3alpha,7alpha-dihydroxy-5beta-cholestanoyl-CoA 25-epimerase (EC 5.1.99.4), encoded by lmoi:VV02_00100.
- (25R)-3alpha,7alpha,12alpha-Trihydroxy-5beta-cholestan-26-oyl-CoA <-> (25S)-3alpha,7alpha,12alpha-Trihydroxy-5beta-cholestan-26-oyl-CoA in the cytosol. 3alpha,7alpha,12alpha-trihydroxy-5beta-cholestan-26-oyl-CoA25-epimerase (EC 5.1.99.4), encoded by lmoi:VV02_00100.

Carbon fixation pathways in prokaryotes
- NADP + Propionyl-CoA <-> NADPH + H+ + Acrylyl-CoA in the cytosol. Propanoyl-Coa:Nadp+ 2-Oxidoreductase, Nucleus (EC 1.3.1.-, 1.3.1.84), encoded by cfus:CYFUS_007357.

superpathway of seleno-compound metabolism
- O-Acetyl-L-serine + Selenide <-> Selenocysteine + Acetate in the cytosol. O3-Acetyl-L-serine acetate-lyase (adding hydrogen sulfide) (EC 2.5.1.47), encoded by cur:cu1592.

cyanate degradation
- H2CO3 + H+ <-> H2O + CO2 in the cytosol. Carbonic acid hydro-lyase (EC 4.2.1.1), encoded by alg:AQULUS_11450 or cur:cu1680.

D-Alanine metabolism
- L-Alanine <-> D-Alanine in the cytosol. ALAR (EC 5.1.1.1), encoded by rrs:RoseRS_2559 or cjk:jk1734 or cur:cu0390.
- ATP + 2 D-Alanine -> ADP + Phosphate + H+ + Ala-Ala in the cytosol. ALAALAr (EC 6.3.2.4), encoded by cur:cu0778.

Phosphonate and phosphinate metabolism
- Demethylphosphinothricin + Acetyl-CoA <-> N-Adpt + CoA + H+ in the cytosol. acetyl-CoA:demethylphosphinothricin N-acetyltransferase (EC 2.3.1.-, 2.3.1.183), encoded by vct:JV59_32675.

Lipoic acid metabolism
- Apoprotein + Octanoyl-ACP <-> Protein N6-(octanoyl)lysine + H+ + ACP in the cytosol. octanoyl-[acp]:protein N6-octanoyltransferase (EC 2.3.1.181), encoded by cur:cu1248.

N-Glycan biosynthesis
- GDP-mannose + Dolichyl phosphate + H+ <-> Dolichyl phosphate D-mannose + GDP in the cytosol. GDPmannose:dolichyl-phosphate O-beta-D-mannosyltransferase (EC 2.4.1.83), encoded by cur:cu1051.

Dioxin degradation
- SALC + NADH + O2 + 2 H+ -> Catechol + H2O + NAD + CO2 in the cytosol. Salicylate Nadh Oxygen Oxidoreductase 1 Hydroxylating Decarboxylating (EC 1.14.13.1), encoded by cur:cu0195.

Polycyclic aromatic hydrocarbon degradation
- 1-Hydroxy-2-naphthoate + NADH + O2 + 2 H+ -> 1,2-Naphthalenediol + H2O + NAD + CO2 in the cytosol. 1-Hydroxy-2-Naphthoate,Nadh:Oxygen Oxidoreductase (2-Hydroxylating, Decarboxylating) (EC 1.14.13.1, 1.14.13.135), encoded by cur:cu0195.

Steroid degradation
- O2 + Cholesterol -> Cholestenone + H2O2 in the cytosol. Cholesterol:oxygen oxidoreductase (EC 1.1.3.6), encoded by cur:cu1318.

Inositol phosphate metabolism
- Inositol 1-phosphate + H2O -> L-Inositol + Phosphate in the cytosol. 1D-myo-Inositol 1-phosphate phosphohydrolase (EC 3.1.3.25), encoded by cur:cu0903 or cur:cu1170.
- Inositol 4-phosphate + H2O -> Phosphate + L-Inositol in the cytosol. 1D-myo-Inositol 4-phosphate phosphohydrolase (EC 3.1.3.25), encoded by cur:cu0903 or cur:cu1170.

methanol oxidation to carbon dioxide
- (1S,2R,3R,4S,5S,6R)-2,3,4,5,6-pentahydroxycyclohexyl 2-{[N-acetyl-S-(hydroxymethyl)-L-cysteinyl]amino}-2-deoxy-alpha-D-glucopyranoside + NAD <-> S-Formylmycothiol + NADH + H+ in the cytosol. S-(Hydroxymethyl)Mycothiol:Nad+ Oxidoreductase (EC 1.1.1.306), encoded by cur:cu1315 or bfa:Bfae_21860.

Retinol metabolism
- Retinol + NAD <-> Retinal + NADH + H+ in the cytosol. Retinol Dehydrogenase (EC 1.1.1.1, 1.1.1.105), encoded by mes:Meso_1317 or cur:cu1829.

acetyl-CoA fermentation to butanoate II
- 3-Hydroxybutanoyl-CoA + NADP <-> NADPH + H+ + Acetoacetyl-CoA in the cytosol. (S)-3-Hydroxybutanoyl-CoA:NADP+ oxidoreductase (EC 1.1.1.157, 1.1.1.36), encoded by cur:cu1346.

Bisphenol degradation
- 4'-Hydroxyacetophenone + NADPH + O2 -> 4-Hydroxyphenylacetate + H2O + NADP in the cytosol. 4-Hydroxyacetophenone Monooxygenase (EC 1.14.13.84), encoded by gom:D7316_04266.

Styrene degradation
- Acrylamide + H2O -> Acrylate + NH3 in the cytosol. Acrylamidase (EC 3.5.1.4), encoded by cur:cu0133 or cur:cu1060 or lagg:B0E33_10030.

enterobacterial common antigen biosynthesis
- UDP-N-acetylglucosamine + Undecaprenylphosphate <-> Undecaprenyl diphospho N-acetyl-glucosamine + UMP in the cytosol. Udp-N-Acetyl-D-Glucosamine:Undecaprenyl-Phosphate N-Acetyl-D-Glucosamine Phosphotransferase (EC 2.7.8.33), encoded by cur:cu0708.

Pentose and glucuronate interconversions
- D-Altronate + NAD <-> D-Tagaturonate + NADH + H+ in the cytosol. D-Altronate:NAD+ 3-oxidoreductase (EC 1.1.1.58), encoded by sbu:SpiBuddy_3010.
- UTP + Glucose-1-phosphate <-> PPi + UDP-glucose in the cytosol. GALU (EC 2.7.7.9), encoded by cur:cu0551.

Biosynthesis of ansamycins
- Aminofructose 6-phosphate + ribose-5-phosphate <-> Iminoerythrose 4-phosphate + Sedoheptulose7-phosphate in the cytosol. 1-deoxy-1-imino-D-erythrose 4-phosphate synthase (EC 2.2.1.1), encoded by cur:cu0999.

Carbon fixation in photosynthetic organisms
- D-fructose-6-phosphate + Glyceraldehyde3-phosphate <-> D-Xylulose5-phosphate + D-Erythrose4-phosphate in the cytosol. Transketolase, Putative (EC 2.2.1.1), encoded by cur:cu0999.
- Glycerone-phosphate + D-Erythrose4-phosphate <-> Sedoheptulose 1,7-bisphosphate in the cytosol. Sedoheptulose 1,7-Bisphosphate D-Glyceraldehyde-3-Phosphate-Lyase (EC 4.1.2.-, 4.1.2.13), encoded by cur:cu1785.

Taurine and hypotaurine metabolism
- Phosphate + Acetyl-CoA <-> CoA + Acetylphosphate in the cytosol. Acetyl-Coa:Phosphate Acetyltransferase (EC 2.3.1.8), encoded by cua:CU7111_1677.
- ATP + Acetate <-> ADP + Acetylphosphate in the cytosol. Acetate Kinase (Ec:2.7.2.1) (EC 2.7.2.15), encoded by cur:cu1738.

Ether lipid metabolism
- Plasmenylethanolamine + H2O <-> 2-Acyl-1-(1-alkenyl)-sn-glycero-3-phosphate + H+ + Aminoethanol in the cytosol. R07385 (EC 3.1.4.4), encoded by mcg:GL4_0147.

iron reduction and absorption
- 2 Fe2+ [extracellular] -> 2 Fe2+ [cytosol]. RXN-9458.ce, no gene assigned.

L-lysine biosynthesis I
- Pyruvate + L-Aspartate4-semialdehyde -> Dihydrodipicolinate + 2 H2O + H+ in the cytosol. L-Aspartate-4-Semialdehyde Hydro-Lyase (Adding Pyruvate And Cyclizing) (EC 4.2.1.52), no gene assigned.

rubber biosynthesis
- Isopentenyldiphosphate + Farnesyldiphosphate -> trans,trans,cis-Geranylgeranyl diphosphate + PPi + H+ in the cytosol. Farnesyl Diphosphate:Isopentenyl Diphosphate Farnesyl Cistransferase (EC 2.5.1.-), no gene assigned.

poly(ribitol phosphate) wall teichoic acid biosynthesis I (B. subtilis)
- Undecaprenyl diphospho N-acetyl-glucosamine + UDP-N-acetyl-D-mannosamine -> N-Acetyl-beta-D-mannosaminyl-1,4-N-acetyl-D- glucosaminyldiphosphoundecaprenol + UDP in the cytosol. Udp-N-Acetyl-D-Mannosamine:N-Acetyl-Beta-D-Glucosaminyldiphosphoundecaprenol Beta-1,4-N-Acetylmannosaminyltransferase (EC 2.4.1.187), no gene assigned.

Toluene degradation
- H2O + NADP + p-Hydroxybenzaldehyde -> 4-Hydroxybenzoate + NADPH + 2 H+ in the cytosol. 4-Hydroxybenzaldehyde:NADP+ oxidoreductase (EC 1.2.1.7), no gene assigned.